Path2Models BMID000000142418: Glycine, serine and threonine metabolism
Organism: Helicobacter cetorum (strain ATCC BAA-540 / MIT 99-5656)
15 reactions and 13 genes.
The model assigns no subsystems; reactions are grouped by the KEGG pathway of their KEGG reaction, so a group may be only a fragment of its pathway. Arrows are two-way because the pipeline did not curate directions.

1. 3-Phospho-D-glycerate:NAD+ 2-oxidoreductase (MNXR4184_i), EC 1.1.1.95
   H(+) + NADH(2-) + 3-phospho-hydroxypyruvate ⇌ 3-phospho-D-glycerate + NAD(+)  (intracellular)
   Genes: HCD_02670

2. 2-Phospho-D-glycerate 2,3-phosphomutase (MNXR4195_i), EC 5.4.2.1, 5.4.2.4
   3-phospho-D-glycerate ⇌ 2-phospho-D-glycerate  (intracellular)
   Genes: HCD_06715

3. L-Homoserine:NAD+ oxidoreductase (MNXR3044_i), EC 1.1.1.3
   H(+) + NADH(2-) + L-aspartate 4-semialdehyde ⇌ L-homoserine zwitterion + NAD(+)  (intracellular)
   Genes: HCD_05760

4. ATP:L-homoserine O-phosphotransferase (MNXR3047_i), EC 2.7.1.39
   H(+) + O-phosphonato-L-homoserine(2-) + ADP ⇌ ATP + L-homoserine zwitterion  (intracellular)
   Genes: HCD_08160

5. L-homoserine:NADP+ oxidoreductase (MNXR3045_i), EC 1.1.1.3
   H(+) + L-aspartate 4-semialdehyde + NADPH ⇌ L-homoserine zwitterion + NADP(+)  (intracellular)
   Genes: HCD_05760

6. L-Aspartate-4-semialdehyde:NADP+ oxidoreductase (phosphorylating) (MNXR832_i), EC 1.2.1.11
   H(+) + 4-phosphonato-L-aspartic acid(2-) + NADPH ⇌ L-aspartate 4-semialdehyde + NADP(+) + phosphate  (intracellular)
   Genes: HCD_02795

7. ATP:L-aspartate 4-phosphotransferase (MNXR861_i), EC 2.7.2.4
   ATP + L-aspartate(1-) ⇌ 4-phosphonato-L-aspartic acid(2-) + ADP  (intracellular)
   Genes: HCD_07720

8. O-phospho-L-serine phosphohydrolase (MNXR4486_i), EC 3.1.3.2, 3.1.3.26, 3.1.3.3, 3.1.3.8
   H2O + O-phospho-L-serine ⇌ L-serine + phosphate  (intracellular)
   Genes: HCD_06730

9. 5,10-Methylenetetrahydrofolate:glycine hydroxymethyltransferase (MNXR2619_i), EC 2.1.2.1
   (6R)-5,10-methylenetetrahydrofolate + H2O + glycine ⇌ L-serine + (6S)-5,6,7,8-tetrahydrofolate  (intracellular)
   Genes: HCD_03015

10. L-serine ammonia-lyase (MNXR4812_i), EC 4.2.1.13, 4.3.1.15, 4.3.1.17, 4.3.1.19
   NH4(+) + pyruvate ⇌ L-serine  (intracellular)
   Genes: HCD_07760

11. CDP-diacylglycerol:L-serine 3-phosphatidyltransferase (MNXR58187_i), EC 2.7.8.8
   H(+) + CMP + 3-sn-phosphatidyl-L-serine ⇌ a CDP-diacylglycerol + L-serine  (intracellular)
   Genes: HCD_06350

12. L-serine hydro-lyase [adding 1-C-(indol-3-yl)glycerol 3-phosphate; L-tryptophan and glyceraldehyde-3-phosphate-forming] (MNXR5139_i), EC 4.2.1.20
   H2O + D-glyceraldehyde 3-phosphate + L-tryptophan zwitterion ⇌ L-serine + (1S,2R)-1-C-(indol-3-yl)glycerol 3-phosphate(2-)  (intracellular)
   Genes: HCD_00560 or HCD_00565

13. L-Serine:glyoxylate aminotransferase (MNXR5465_i), EC 2.6.1.45
   L-serine + glyoxylate ⇌ glycine + 3-hydroxypyruvate  (intracellular)
   Genes: HCD_03015

14. S-aminomethyldihydrolipoylprotein:(6S)-tetrahydrofolate aminomethyltransferase (ammonia-forming) (MNXR55550_i), EC 2.1.2.10
   NH4(+) + dihydrolipoylprotein + (6R)-5,10-methylenetetrahydrofolate ⇌ (6S)-5,6,7,8-tetrahydrofolate + S(8)-aminomethyldihydrolipoylprotein  (intracellular)
   Genes: HCD_03015

15. O-phospho-L-homoserine phosphate-lyase (adding water;L-threonine-forming) (MNXR5064_i), EC 4.2.3.1, 4.2.99.2
   O-phosphonato-L-homoserine(2-) + H2O ⇌ L-threonine zwitterion + phosphate  (intracellular)
   Genes: HCD_03485

Genes: HCD_06715, HCD_02670, HCD_07720, HCD_06730, HCD_03015, HCD_03485, HCD_02795, HCD_07760, HCD_08160, HCD_05760, HCD_06350, HCD_00560, HCD_00565